AGORA2 Clostridioides difficile 2007855: Pyruvate metabolism
Organism: Clostridioides difficile 2007855
18 reactions and 25 genes.

1. aldehyde dehydrogenase (aminoacetaldehyde, nad[c]) (AACGLYDH), EC 1.2.1.3
   Aminoacetaldehyde + Water + Nicotinamide adenine dinucleotide <-> Glycine + 2 proton + Nicotinamide adenine dinucleotide - reduced  (cytosol)
   Genes: Clostridium_difficile_2007855.RAST.CDS.2209
   MetaNetX MNXR27865

2. acetaldehyde dehydrogenase (acetylating) (ACALD), EC 1.2.1.10
   Acetaldehyde + Coenzyme A + Nicotinamide adenine dinucleotide <-> Acetyl-CoA + proton + Nicotinamide adenine dinucleotide - reduced  (cytosol)
   Genes: Clostridium_difficile_2007855.RAST.CDS.371 or Clostridium_difficile_2007855.RAST.CDS.2961 or Clostridium_difficile_2007855.RAST.CDS.2331 or Clostridium_difficile_2007855.RAST.CDS.1903
   MetaNetX MNXR353

3. Acetyl-CoA:carbon-dioxide ligase (ADP-forming) (ACCOACL), EC 6.4.1.2
   Acetyl-CoA + Carboxybiotin-carboxyl-carrier protein -> Holocarboxylase (biotin covalent bound to Lys residue of apoC) + Malonyl-CoA  (cytosol)
   Genes: Clostridium_difficile_2007855.RAST.CDS.1926 and Clostridium_difficile_2007855.RAST.CDS.1925
   MetaNetX MNXR48676

4. Pyruvate-flavodoxin oxidoreductase (EC 1.2.7.-) (POR4), EC 1.2.7.1
   Acetyl-CoA + Carbon dioxide + Reduced ferredoxin <-> Coenzyme A + Oxidized ferredoxin + proton + Pyruvate  (cytosol)
   Genes: Clostridium_difficile_2007855.RAST.CDS.2685
   MetaNetX MNXR84837

5. D-Lactate Dehydrogenase (LDH_D), EC 1.1.1.28
   D-lactate + Nicotinamide adenine dinucleotide <-> proton + Nicotinamide adenine dinucleotide - reduced + Pyruvate  (cytosol)
   Genes: Clostridium_difficile_2007855.RAST.CDS.398
   Rhea 16372; KEGG R00704; MetaNetX MNXR101037

6. pyruvate formate lyase (PFL), EC 2.3.1.54
   Coenzyme A + Pyruvate -> Acetyl-CoA + Formate  (cytosol)
   Genes: (Clostridium_difficile_2007855.RAST.CDS.172 or Clostridium_difficile_2007855.RAST.CDS.1024 or Clostridium_difficile_2007855.RAST.CDS.3342 or Clostridium_difficile_2007855.RAST.CDS.753) or (Clostridium_difficile_2007855.RAST.CDS.752 or Clostridium_difficile_2007855.RAST.CDS.174 or Clostridium_difficile_2007855.RAST.CDS.3343 or Clostridium_difficile_2007855.RAST.CDS.1025)
   MetaNetX MNXR4175

7. phosphotransacetylase (PTAr), EC 2.3.1.8
   Acetyl-CoA + hydrogenphosphate <-> Acetyl phosphate + Coenzyme A  (cytosol)
   MetaNetX MNXR4502

8. acetate kinase (ACKr), EC 2.7.2.1
   Acetate + ATP <-> Acetyl phosphate + ADP  (cytosol)
   Genes: Clostridium_difficile_2007855.RAST.CDS.1087
   MetaNetX MNXR390

9. alcohol dehydrogenase (glycerol) (ALCD19), EC 1.1.1.1
   D-Glyceraldehyde + proton + Nicotinamide adenine dinucleotide - reduced <-> Glycerol + Nicotinamide adenine dinucleotide  (cytosol)
   Genes: Clostridium_difficile_2007855.RAST.CDS.371 or Clostridium_difficile_2007855.RAST.CDS.3107 or Clostridium_difficile_2007855.RAST.CDS.2961 or Clostridium_difficile_2007855.RAST.CDS.3003 or Clostridium_difficile_2007855.RAST.CDS.2331
   MetaNetX MNXR68334

10. L-Lactate dehydrogenase, irreversible (L_LACD)
   2 Ferricytochrome c + L-lactate -> 2 Ferrocytochrome C + 2 proton + Pyruvate  (cytosol)
   Genes: Clostridium_difficile_2007855.RAST.CDS.2165

11. L-Lactate dehydrogenase (ubiquinone) (L_LACD2), EC 1.1.2.3
   L-lactate + Ubiquinone-8 -> Pyruvate + Ubiquinol-8  (cytosol)
   Genes: Clostridium_difficile_2007855.RAST.CDS.2165
   MetaNetX MNXR55668

12. L-Lactate dehydrogenase (menaquinone) (L_LACD3), EC 1.1.2.3
   L-lactate + Menaquinone 8 -> Menaquinol 8 + Pyruvate  (cytosol)
   Genes: Clostridium_difficile_2007855.RAST.CDS.2165
   MetaNetX MNXR69304

13. Malic Enzyme (NADP) (ME2), EC 1.1.1.40
   L-malate + Nicotinamide adenine dinucleotide phosphate -> Carbon dioxide + Nicotinamide adenine dinucleotide phosphate - reduced + Pyruvate  (cytosol)
   Genes: Clostridium_difficile_2007855.RAST.CDS.927
   Rhea 18256; KEGG R00216; MetaNetX MNXR101443

14. Methylglyoxal Synthase (MGSA), EC 4.2.3.3
   Dihydroxyacetone phosphate -> methylglyoxal + hydrogenphosphate  (cytosol)
   Genes: Clostridium_difficile_2007855.RAST.CDS.1065
   Rhea 17940; KEGG R01016; MetaNetX MNXR101551

15. Lactoylglutathione Lyase (LGTHL), EC 4.4.1.5
   Reduced glutathione + methylglyoxal -> (R)-S-lactoylglutathionate(1-)  (cytosol)
   Genes: Clostridium_difficile_2007855.RAST.CDS.1045
   Rhea 19072; KEGG R02530; MetaNetX MNXR100355

16. Hydroxyacylglutathione Hydrolase (GLYOX), EC 3.1.2.6
   Water + (R)-S-lactoylglutathionate(1-) -> Reduced glutathione + proton + D-lactate  (cytosol)
   Genes: Clostridium_difficile_2007855.RAST.CDS.2748
   Rhea 25248; KEGG R01736; MetaNetX MNXR100353

17. D-Lactate dehydrogenase irreversible (D_LACD), EC 1.1.2.4, 1.1.2.5
   2 Ferricytochrome c + D-lactate -> 2 Ferrocytochrome C + 2 proton + Pyruvate  (cytosol)
   Genes: Clostridium_difficile_2007855.RAST.CDS.398
   MetaNetX MNXR68632

18. D-lactate dehydrogenase (LDH_D2), EC 1.1.2.4
   D-lactate + Ubiquinone-8 -> Pyruvate + Ubiquinol-8  (cytosol)
   Genes: Clostridium_difficile_2007855.RAST.CDS.398
   MetaNetX MNXR69308

Genes: Clostridium_difficile_2007855.RAST.CDS.2209, Clostridium_difficile_2007855.RAST.CDS.371, Clostridium_difficile_2007855.RAST.CDS.2961, Clostridium_difficile_2007855.RAST.CDS.2331, Clostridium_difficile_2007855.RAST.CDS.1903, Clostridium_difficile_2007855.RAST.CDS.1926, Clostridium_difficile_2007855.RAST.CDS.1925, Clostridium_difficile_2007855.RAST.CDS.1087, Clostridium_difficile_2007855.RAST.CDS.3107, Clostridium_difficile_2007855.RAST.CDS.3003, Clostridium_difficile_2007855.RAST.CDS.398, Clostridium_difficile_2007855.RAST.CDS.2748, Clostridium_difficile_2007855.RAST.CDS.1045, Clostridium_difficile_2007855.RAST.CDS.2165, Clostridium_difficile_2007855.RAST.CDS.927, Clostridium_difficile_2007855.RAST.CDS.1065, Clostridium_difficile_2007855.RAST.CDS.172, Clostridium_difficile_2007855.RAST.CDS.1024, Clostridium_difficile_2007855.RAST.CDS.3342, Clostridium_difficile_2007855.RAST.CDS.753, Clostridium_difficile_2007855.RAST.CDS.752, Clostridium_difficile_2007855.RAST.CDS.174, Clostridium_difficile_2007855.RAST.CDS.3343, Clostridium_difficile_2007855.RAST.CDS.1025, Clostridium_difficile_2007855.RAST.CDS.2685